Cardiolipin Biosynthesis CL(i-12:0/i-16:0/i-14:0/a-25:0) (SMP0052503, PW053411)

Organism: Homo sapiens
Category: Disease

Summary:
Cardiolipin (CL) is an important component of the inner mitochondrial membrane where it constitutes about 20% of the total lipid composition. It is essential for the optimal function of numerous enzymes that are involved in mitochondrial energy metabolism. (Wikipedia) Cardiolipin biosynthesis occurs mainly in the mitochondria, but there also exists an alternative synthesis route for CDP-diacylglycerol that takes place in the endoplasmic reticulum. This second route may supplement this pathway. All membrane-localized enzymes are coloured dark green in the image. First, dihydroxyacetone phosphate (or glycerone phosphate) from glycolysis is used by the cytosolic enzyme glycerol-3-phosphate dehydrogenase [NAD(+)] to synthesize sn-glycerol 3-phosphate. Second, the mitochondrial outer membrane enzyme glycerol-3-phosphate acyltransferase esterifies an acyl-group to the sn-1 position of sn-glycerol 3-phosphate to form 1-acyl-sn-glycerol 3-phosphate (lysophosphatidic acid or LPA). Third, the enzyme 1-acyl-sn-glycerol-3-phosphate acyltransferase converts LPA into phosphatidic acid (PA or 1,2-diacyl-sn-glycerol 3-phosphate) by esterifying an acyl-group to the sn-2 position of the glycerol backbone. PA is then transferred to the inner mitochondrial membrane to continue cardiolipin synthesis. Fourth, magnesium-dependent phosphatidate cytidylyltransferase catalyzes the conversion of PA into CDP-diacylglycerol. Fifth, CDP-diacylglycerol--glycerol-3-phosphate 3-phosphatidyltransferase synthesizes phosphatidylglycerophosphate (PGP). Sixth, phosphatidylglycerophosphatase and protein-tyrosine phosphatase dephosphorylates PGP to form phosphatidylglycerol (PG). Last, cardiolipin synthase catalyzes the synthesis of cardiolipin by transferring a phosphatidyl group from a second CDP-diacylglycerol to PG. It requires a divalent metal cation cofactor. Newly synthesized cardiolipins undergo remodeling, a process carried out by the enzyme tafazzin. A mutated tafazzin gene disrupts this post-synthetic remodeling and causes Barth syndrome (BTHS), an X-linked human disease (PMID: 16973164). BTHS patients seem to lack acyl specificity and consequently, many potential cardiolipin species can exist (PMID: 16226238).

Reactions:
1. NADH + Dihydroxyacetone phosphate + Hydrogen Ion => NAD + Glycerol 3-phosphate; catalyst: Glycerol-3-phosphate dehydrogenase [NAD(+)], cytoplasmic (GPD1)
2. Isododecanoyl-CoA + Glycerol 3-phosphate => Coenzyme A + LPA(i-12:0/0:0); catalyst: Glycerol-3-phosphate acyltransferase 1, mitochondrial (GPAM)
3. LPA(i-12:0/0:0) + Isohexadecanoyl-CoA => Coenzyme A + PA(i-12:0/i-16:0); catalyst: 1-acyl-sn-glycerol-3-phosphate acyltransferase epsilon (AGPAT5)
4. Cytidine triphosphate + PA(i-12:0/i-16:0) => CDP-DG(i-12:0/i-16:0) + Pyrophosphate; catalyst: Phosphatidate cytidylyltransferase 2 (CDS2); EC 2.7.7.41
5. CDP-DG(i-12:0/i-16:0) + Glycerol 3-phosphate => Cytidine monophosphate + PGP(i-12:0/i-16:0); catalyst: CDP-diacylglycerol--glycerol-3-phosphate 3-phosphatidyltransferase, mitochondrial (PGS1); EC 2.7.8.5
6. Water + PGP(i-12:0/i-16:0) => PG(i-12:0/i-16:0) + Phosphate; catalyst: Phosphatidylglycerophosphatase and protein-tyrosine phosphatase 1 (PTPMT1)
7. CDP-DG(i-14:0/a-25:0) + PG(i-12:0/i-16:0) => Cytidine monophosphate + CL(i-12:0/i-16:0/i-14:0/a-25:0); catalyst: Cardiolipin synthase (CRLS1)

Linked pathways:
Glycolysis via Dihydroxyacetone phosphate

Proteins:
Phosphatidate cytidylyltransferase 2 (CDS2, O95674); Cardiolipin synthase (CRLS1, Q9UJA2); CDP-diacylglycerol--glycerol-3-phosphate 3-phosphatidyltransferase, mitochondrial (PGS1, Q32NB8); Glycerol-3-phosphate acyltransferase 1, mitochondrial (GPAM, Q9HCL2); Glycerol-3-phosphate dehydrogenase [NAD(+)], cytoplasmic (GPD1, P21695); Phosphatidylglycerophosphatase and protein-tyrosine phosphatase 1 (PTPMT1, Q8WUK0); 1-acyl-sn-glycerol-3-phosphate acyltransferase epsilon (AGPAT5, Q9NUQ2)

Metabolites:
CDP-DG(i-12:0/i-16:0); CDP-DG(i-14:0/a-25:0); CL(i-12:0/i-16:0/i-14:0/a-25:0); Coenzyme A; Cytidine monophosphate; Cytidine triphosphate; Dihydroxyacetone phosphate; Glycerol 3-phosphate; Hydrogen Ion; Isododecanoyl-CoA; Isohexadecanoyl-CoA; LPA(i-12:0/0:0); NAD; NADH; PA(i-12:0/i-16:0); PG(i-12:0/i-16:0); PGP(i-12:0/i-16:0); Phosphate; Pyrophosphate; Water

References:
PMID 16678169, PMID 21173190, PMID 22409430, PMID 18238778, PMID 16460752, PMID 24549054, PMID 7772607, PMID 14702039, PMID 17974005